# Cardiolipin Biosynthesis CL(i-12:0/i-22:0/i-20:0/i-17:0) (SMP0054555, PW055463)

Organism: Homo sapiens
Category: Disease

## Description
Cardiolipin (CL) is an important component of the inner mitochondrial membrane where it constitutes about 20% of the total lipid composition. It is essential for the optimal function of numerous enzymes that are involved in mitochondrial energy metabolism. (Wikipedia) Cardiolipin biosynthesis occurs mainly in the mitochondria, but there also exists an alternative synthesis route for CDP-diacylglycerol that takes place in the endoplasmic reticulum. This second route may supplement this pathway. All membrane-localized enzymes are coloured dark green in the image. First, dihydroxyacetone phosphate (or glycerone phosphate) from glycolysis is used by the cytosolic enzyme glycerol-3-phosphate dehydrogenase [NAD(+)] to synthesize sn-glycerol 3-phosphate. Second, the mitochondrial outer membrane enzyme glycerol-3-phosphate acyltransferase esterifies an acyl-group to the sn-1 position of sn-glycerol 3-phosphate to form 1-acyl-sn-glycerol 3-phosphate (lysophosphatidic acid or LPA). Third, the enzyme 1-acyl-sn-glycerol-3-phosphate acyltransferase converts LPA into phosphatidic acid (PA or 1,2-diacyl-sn-glycerol 3-phosphate) by esterifying an acyl-group to the sn-2 position of the glycerol backbone. PA is then transferred to the inner mitochondrial membrane to continue cardiolipin synthesis. Fourth, magnesium-dependent phosphatidate cytidylyltransferase catalyzes the conversion of PA into CDP-diacylglycerol. Fifth, CDP-diacylglycerol--glycerol-3-phosphate 3-phosphatidyltransferase synthesizes phosphatidylglycerophosphate (PGP). Sixth, phosphatidylglycerophosphatase and protein-tyrosine phosphatase dephosphorylates PGP to form phosphatidylglycerol (PG). Last, cardiolipin synthase catalyzes the synthesis of cardiolipin by transferring a phosphatidyl group from a second CDP-diacylglycerol to PG. It requires a divalent metal cation cofactor. Newly synthesized cardiolipins undergo remodeling, a process carried out by the enzyme tafazzin. A mutated tafazzin gene disrupts this post-synthetic remodeling and causes Barth syndrome (BTHS), an X-linked human disease (PMID: 16973164). BTHS patients seem to lack acyl specificity and consequently, many potential cardiolipin species can exist (PMID: 16226238).

## Steps
1. NADH + Dihydroxyacetone phosphate + Hydrogen Ion => NAD + Glycerol 3-phosphate; catalyst: Glycerol-3-phosphate dehydrogenase [NAD(+)], cytoplasmic (GPD1)
2. Isododecanoyl-CoA + Glycerol 3-phosphate => Coenzyme A + LPA(i-12:0/0:0); catalyst: Glycerol-3-phosphate acyltransferase 1, mitochondrial (GPAM)
3. LPA(i-12:0/0:0) + Isodocosanoyl-CoA => Coenzyme A + PA(i-12:0/i-22:0); catalyst: 1-acyl-sn-glycerol-3-phosphate acyltransferase epsilon (AGPAT5)
4. PA(i-12:0/i-22:0) + Cytidine triphosphate => CDP-DG(i-12:0/i-22:0) + Pyrophosphate; catalyst: Phosphatidate cytidylyltransferase 2 (CDS2); EC 2.7.7.41
5. CDP-DG(i-12:0/i-22:0) + Glycerol 3-phosphate => Cytidine monophosphate + PGP(i-12:0/i-22:0); catalyst: CDP-diacylglycerol--glycerol-3-phosphate 3-phosphatidyltransferase, mitochondrial (PGS1); EC 2.7.8.5
6. Water + PGP(i-12:0/i-22:0) => PG(i-12:0/i-22:0) + Phosphate; catalyst: Phosphatidylglycerophosphatase and protein-tyrosine phosphatase 1 (PTPMT1)
7. PG(i-12:0/i-22:0) + CDP-DG(i-20:0/i-17:0) => Cytidine monophosphate + CL(i-12:0/i-22:0/i-20:0/i-17:0); catalyst: Cardiolipin synthase (CRLS1)

## Linked pathways
Glycolysis via Dihydroxyacetone phosphate

## Proteins
Phosphatidate cytidylyltransferase 2 (CDS2, O95674); Cardiolipin synthase (CRLS1, Q9UJA2); CDP-diacylglycerol--glycerol-3-phosphate 3-phosphatidyltransferase, mitochondrial (PGS1, Q32NB8); Glycerol-3-phosphate acyltransferase 1, mitochondrial (GPAM, Q9HCL2); Glycerol-3-phosphate dehydrogenase [NAD(+)], cytoplasmic (GPD1, P21695); Phosphatidylglycerophosphatase and protein-tyrosine phosphatase 1 (PTPMT1, Q8WUK0); 1-acyl-sn-glycerol-3-phosphate acyltransferase epsilon (AGPAT5, Q9NUQ2)

## Metabolites
CDP-DG(i-12:0/i-22:0); CDP-DG(i-20:0/i-17:0); CL(i-12:0/i-22:0/i-20:0/i-17:0); Coenzyme A; Cytidine monophosphate; Cytidine triphosphate; Dihydroxyacetone phosphate; Glycerol 3-phosphate; Hydrogen Ion; Isodocosanoyl-CoA; Isododecanoyl-CoA; LPA(i-12:0/0:0); NAD; NADH; PA(i-12:0/i-22:0); PG(i-12:0/i-22:0); PGP(i-12:0/i-22:0); Phosphate; Pyrophosphate; Water

## References
PMID 16678169, PMID 21173190, PMID 22409430, PMID 18238778, PMID 16460752, PMID 24549054, PMID 7772607, PMID 14702039, PMID 17974005